One subsystem of agita_genomic (mishakula-group/Dechloromonas_agitata_GSM), a genome-scale metabolic model of an organism or community that the file does not name: 33 reactions and 10 genes.

reaction | equation | compartment | EC | gene rule | PMID
ATP:NAD+ 2'-phosphotransferase | ATP-c0 + NAD-c0 => H+-c0 + ADP-c0 + NADP-c0 | cytosol | 2.7.1.23 | NZ_KI912532_1_42194_41334 | -
2,5-dioxopentanoate:NADP+ 5-oxidoreductase | H2O-c0 + NADP-c0 + 2,5-Dioxopentanoate <=> 2 H+-c0 + 2-Oxoglutarate-c0 + NADPH-c0 | cytosol | 1.2.1.26 | NZ_KI912532_1_1338042_1336603 or NZ_KI912532_1_1972421_1970919 | -
3-aminopropanal:NAD+ oxidoreductase | 2 H+-c0 + NADH-c0 + beta-Alanine-c0 <=> H2O-c0 + NAD-c0 + 3-Aminopropanal-c0 | cytosol | 1.2.1.5 | NZ_KI912532_1_1338042_1336603 or NZ_KI912532_1_1972421_1970919 | -
Acetaldehyde:NAD+ oxidoreductase | H2O-c0 + NAD-c0 + Acetaldehyde-c0 => 2 H+-c0 + NADH-c0 + Acetate-c0 | cytosol | 1.2.1.5 | NZ_KI912532_1_1338042_1336603 or NZ_KI912532_1_1972421_1970919 | -
2-Propyn-1-al:NAD+ oxidoreductase | H2O-c0 + NAD-c0 + 2-Propyn-1-al <=> 2 H+-c0 + NADH-c0 + Propynoate | cytosol | 1.2.1.3, 1.1.1.70 | NZ_KI912532_1_1338042_1336603 or NZ_KI912532_1_1972421_1970919 | -
4-Trimethylammoniobutanal:NAD+ 1-oxidoreductase | H2O-c0 + NAD-c0 + 4-Trimethylammoniobutanal <=> 2 H+-c0 + NADH-c0 + gamma-butyrobetaine-c0 | cytosol | 1.2.1.47 | NZ_KI912532_1_1338042_1336603 or NZ_KI912532_1_1972421_1970919 | -
3,4-Dihydroxyphenylacetaldehyde:NAD+ oxidoreductase | H2O-c0 + NAD-c0 + Protocatechuatealdehyde-c0 <=> 2 H+-c0 + NADH-c0 + Homoprotocatechuate-c0 | cytosol | 1.2.1.29 | NZ_KI912532_1_1338042_1336603 or NZ_KI912532_1_1972421_1970919 | -
(S)-Methylmalonate semialdehyde:NAD+ oxidoreductase | H2O-c0 + NAD-c0 + 3-Oxo-2-methylpropanoate-c0 <=> 2 H+-c0 + NADH-c0 + Methylmalonate-c0 | cytosol | 1.2.1.3, 1.1.1.70 | NZ_KI912532_1_1338042_1336603 or NZ_KI912532_1_1972421_1970919 | -
Imidazole acetaldehyde:NAD+ oxidoreductase | H2O-c0 + NAD-c0 + Imidazole acetaldehyde-c0 <=> 2 H+-c0 + NADH-c0 + 4-Imidazoleacetate-c0 | cytosol | 1.2.1.3, 1.1.1.70 | NZ_KI912532_1_1338042_1336603 or NZ_KI912532_1_1972421_1970919 | -
3alpha,7alpha-Dihydroxy-5beta-cholestan-26-al:NAD+ oxidoreductase | H2O-c0 + NAD-c0 + 3alpha,7alpha-Dihydroxy-5beta-cholestan-26-al <=> 2 H+-c0 + NADH-c0 + 3alpha,7alpha-Dihydroxy-5beta-cholestanate | cytosol | 1.2.1.3, 1.1.1.70 | NZ_KI912532_1_1338042_1336603 or NZ_KI912532_1_1972421_1970919 | -
3,4-Dihydroxymandelaldehyde:NAD+ oxidoreductase | H2O-c0 + NAD-c0 + 3,4-Dihydroxymandelaldehyde-c0 <=> 2 H+-c0 + NADH-c0 + Dihydroxymandelic acid | cytosol | 1.2.1.5 | NZ_KI912532_1_1338042_1336603 or NZ_KI912532_1_1972421_1970919 | -
3-Methoxy-4-hydroxyphenylglycolaldehyde:NAD+ oxidoreductase | H2O-c0 + NAD-c0 + 3-Methoxy-4-hydroxyphenylglycolaldehyde <=> 2 H+-c0 + NADH-c0 + Vanillylmandelic acid | cytosol | 1.2.1.5 | NZ_KI912532_1_1338042_1336603 or NZ_KI912532_1_1972421_1970919 | -
5-Hydroxyindoleacetaldehyde:NAD+ oxidoreductase | H2O-c0 + NAD-c0 + 5-Hydroxyindoleacetaldehyde-c0 <=> 2 H+-c0 + NADH-c0 + 5-Hydroxyindoleacetate | cytosol | 1.2.1.3, 1.1.1.70 | NZ_KI912532_1_1338042_1336603 or NZ_KI912532_1_1972421_1970919 | -
N4-Acetylaminobutanal:NAD+ oxidoreductase | H2O-c0 + NAD-c0 + N4-Acetylaminobutanal-c0 <=> 2 H+-c0 + NADH-c0 + 4-Acetamidobutanoate-c0 | cytosol | 1.2.1.3, 1.1.1.70 | NZ_KI912532_1_1338042_1336603 or NZ_KI912532_1_1972421_1970919 | -
6-Oxohexanoate:NADP oxidoreductase | H2O-c0 + NADP-c0 + 6-Oxohexanoate <=> 2 H+-c0 + NADPH-c0 + Adipate | cytosol | 1.2.1.4 | NZ_KI912532_1_1338042_1336603 or NZ_KI912532_1_1972421_1970919 | -
Chloroacetaldehyde:NAD+ oxidoreductase | H2O-c0 + NAD-c0 + 2-Chloroethanal <=> 2 H+-c0 + NADH-c0 + Chloroacetic acid | cytosol | 1.2.1.3, 1.1.1.70 | NZ_KI912532_1_1338042_1336603 or NZ_KI912532_1_1972421_1970919 | -
Aldehyde:NAD+ oxidoreductase | H2O-c0 + NAD-c0 + Perillaldehyde <=> 2 H+-c0 + NADH-c0 + Perillic acid | cytosol | 1.2.1.3, 1.1.1.70 | NZ_KI912532_1_1338042_1336603 or NZ_KI912532_1_1972421_1970919 | -
NADH:ubiquinone oxidoreductase | H+-c0 + NADH-c0 + Q => NAD-c0 + QH2 | cytosol | 7.1.1.2, 1.6.5.3 | (NZ_KI912532_1_10857_9613 and NZ_KI912532_1_15520_14618 and (NZ_KI912532_1_19305_18073 or NZ_KI912532_1_1936766_1938547)) or NZ_KI912532_1_1668323_1666776 | -
D-Glyceraldehyde:NAD+ oxidoreductase | H2O-c0 + NAD-c0 + D-Glyceraldehyde-c0 => 2 H+-c0 + NADH-c0 + Glycerate-c0 | cytosol | 1.2.1.3, 1.1.1.70 | NZ_KI912532_1_1338042_1336603 or NZ_KI912532_1_1972421_1970919 | -
1-octanal dehydrogenase (NAD+) | H2O-c0 + NAD-c0 + octanal-c0 <=> 2 H+-c0 + NADH-c0 + octanoate-c0 | cytosol | 1.2.1.3, 1.1.1.70 | NZ_KI912532_1_1338042_1336603 or NZ_KI912532_1_1972421_1970919 | -
fatty aldehyde dehydrogenase | H2O-c0 + NAD-c0 + 1-Octanal <=> 2 H+-c0 + NADH-c0 + octanoate-c0 | cytosol | 1.2.1.3, 1.1.1.70 | NZ_KI912532_1_1338042_1336603 or NZ_KI912532_1_1972421_1970919 | -
3-Butyn-1-al:NAD+ oxidoreductase | H2O-c0 + NAD-c0 + 3-Butyn-1-al <=> 2 H+-c0 + NADH-c0 + 3-Butynoate | cytosol | 1.2.1.3, 1.1.1.70 | NZ_KI912532_1_1338042_1336603 or NZ_KI912532_1_1972421_1970919 | -
ATP:NADH 2'-phosphotransferase | ATP-c0 + NADH-c0 => H+-c0 + ADP-c0 + NADPH-c0 | cytosol | 2.7.1.86, 2.7.1.96 | NZ_KI912532_1_42203_41340 | -
4-aminobutanal:NAD+ 1-oxidoreductase | H2O-c0 + NAD-c0 + 4-Aminobutanal-c0 => 2 H+-c0 + NADH-c0 + GABA-c0 | cytosol | 1.2.1.3, 1.1.1.70 | NZ_KI912532_1_1338042_1336603 or NZ_KI912532_1_1972421_1970919 | -
Indole-3-acetaldehyde:NAD+ oxidoreductase | H2O-c0 + NAD-c0 + Indoleacetaldehyde-c0 => 2 H+-c0 + NADH-c0 + Indoleacetate-c0 | cytosol | 1.2.1.3, 1.1.1.70 | NZ_KI912532_1_1338042_1336603 or NZ_KI912532_1_1972421_1970919 | - Closed in the default model.
D-Glucuronolactone:NAD+ oxidoreductase | 2 H2O-c0 + NAD-c0 + Glucurone-c0 => 3 H+-c0 + NADH-c0 + D-Glucarate-c0 | cytosol | 1.2.1.3, 1.1.1.70 | NZ_KI912532_1_1338042_1336603 or NZ_KI912532_1_1972421_1970919 | -
NAD kinase (GTP) | NAD-c0 + GTP-c0 => H+-c0 + NADP-c0 + GDP-c0 | cytosol | 2.7.1.23 | NZ_KI912532_1_42194_41334 | -
Acetaldehyde:NADP+ oxidoreductase | H2O-c0 + NADP-c0 + Acetaldehyde-c0 => 2 H+-c0 + NADPH-c0 + Acetate-c0 | cytosol | 1.2.1.4 | NZ_KI912532_1_1338042_1336594 or NZ_KI912532_1_1972421_1970919 | -
4-Aminobutyraldehyde:NAD+ oxidoreductase | H2O-c0 + NADP-c0 + 4-Aminobutanal-c0 => 2 H+-c0 + NADPH-c0 + GABA-c0 | cytosol | 1.2.1.3, 1.1.1.70 | NZ_KI912532_1_1338042_1336603 or NZ_KI912532_1_1972421_1970919 | -
NAD kinase (dATP) | NAD-c0 + dATP-c0 => H+-c0 + NADP-c0 + dADP-c0 | cytosol | 2.7.1.23 | NZ_KI912532_1_42194_41334 | -
NAD kinase (dGTP) | NAD-c0 + dGTP-c0 => H+-c0 + NADP-c0 + dGDP-c0 | cytosol | 2.7.1.23 | NZ_KI912532_1_42194_41334 | -
NAD kinase (dCTP) | NAD-c0 + dCTP-c0 => H+-c0 + NADP-c0 + dCDP-c0 | cytosol | 2.7.1.23 | NZ_KI912532_1_42194_41334 | -
NAD kinase (dTTP) | NAD-c0 + TTP-c0 => H+-c0 + NADP-c0 + dTDP-c0 | cytosol | 2.7.1.23 | NZ_KI912532_1_42194_41334 | -

Genes: NZ_KI912532_1_42194_41334, NZ_KI912532_1_42203_41340, NZ_KI912532_1_1338042_1336603, NZ_KI912532_1_1972421_1970919, NZ_KI912532_1_1338042_1336594, NZ_KI912532_1_10857_9613, NZ_KI912532_1_15520_14618, NZ_KI912532_1_19305_18073, NZ_KI912532_1_1936766_1938547, NZ_KI912532_1_1668323_1666776

Subsystem: mitochondrial NADPH production (yeast)